One subsystem of I46 (AGStecher/OMM12-Resource), a genome-scale metabolic model of [Clostridium] innocuum: 4 reactions and 1 gene.

reaction | equation | compartment | EC | gene rule | PMID
Amylomaltase (maltotriose) | Maltose + Amylotriose <-> D-Glucose + Maltotetraose | cytosol | 2.4.1.25, 2.4.1.3 | QQR27195_1 | -
Amylomaltase (maltotetraose) | Maltose + Maltotetraose <-> D-Glucose + Maltopentaose | cytosol | 2.4.1.25, 2.4.1.3 | QQR27195_1 | -
Amylomaltase (maltopentaose) | Maltose + Maltopentaose <-> D-Glucose + Maltohexaose | cytosol | 2.4.1.25, 2.4.1.3 | QQR27195_1 | -
Amylomaltase (maltohexaose) | Maltose + Maltohexaose <-> D-Glucose + Maltoheptaose | cytosol | 2.4.1.25, 2.4.1.3 | QQR27195_1 | -

Subsystem: starch degradation II